A KEGG organism pathway
Organism: Roseibium porphyridii (Prokaryotes > Bacteria > Alphaproteobacteria > Roseibium) (part 7 of 9)
Genes are placed on KEGG's reference pathway by orthology. The organism may not use every step.

Further reactions
- Succinate semialdehyde <=> 2,4-Dihydroxyhept-2-enedioate. Succinate semialdehyde + Pyruvate <=> 2,4-Dihydroxyhept-2-enedioate (R01647, EC 4.1.2.52). Catalysed by 4-hydroxy-2-oxoheptanedioate aldolase: K1718_03220, K1718_11825.
- 4-Hydroxybutanoic acid <=> Succinate semialdehyde. 4-Hydroxybutanoic acid + NAD+ <=> Succinate semialdehyde + NADH + H+ (R01644, EC 1.1.1.61). Catalysed by 4-hydroxybutyrate dehydrogenase: K1718_21055.
- 2-Methylpropanoyl-CoA <=> 2-Methylprop-2-enoyl-CoA. 2-Methylpropanoyl-CoA + Acceptor <=> 2-Methylprop-2-enoyl-CoA + Reduced acceptor (R02661, EC 1.3.8.7). Catalysed by acyl-CoA dehydrogenase: K1718_00775, K1718_01225, K1718_06850.
- 2-Methylprop-2-enoyl-CoA <=> (S)-3-Hydroxyisobutyryl-CoA. 2-Methylprop-2-enoyl-CoA + H2O <=> (S)-3-Hydroxyisobutyryl-CoA (R04224, EC 4.2.1.17). Catalysed by enoyl-CoA hydratase: K1718_27115; 3-hydroxyacyl-CoA dehydrogenase / enoyl-CoA hydratase / 3-hydroxybutyryl-CoA epimerase: K1718_21565.
- (S)-3-Hydroxyisobutyrate <=> (S)-Methylmalonate semialdehyde. (S)-3-Hydroxyisobutyrate + NAD+ <=> (S)-Methylmalonate semialdehyde + NADH + H+ (R05066, EC 1.1.1.31). Catalysed by 3-hydroxyisobutyrate dehydrogenase: K1718_11670, mmsB (K1718_18785).
- (S)-Methylmalonate semialdehyde <=> Propanoyl-CoA. (S)-Methylmalonate semialdehyde + CoA + NAD+ <=> Propanoyl-CoA + CO2 + NADH + H+ (R00935, EC 1.2.1.27). Catalysed by malonate-semialdehyde dehydrogenase (acetylating) / methylmalonate-semialdehyde dehydrogenase: K1718_17370.
- (S)-Methylmalonate semialdehyde <=> Methylmalonate. (S)-Methylmalonate semialdehyde + NAD+ + H2O <=> Methylmalonate + NADH + H+ (R03869, EC 1.2.1.3). Catalysed by aldehyde dehydrogenase (NAD+): K1718_11675, K1718_19265, K1718_21895.
- (S)-Methylmalonate semialdehyde <=> L-3-Aminoisobutanoate. L-Alanine + (S)-Methylmalonate semialdehyde <=> Pyruvate + L-3-Aminoisobutanoate (R04187, EC 2.6.1.18). Catalysed by beta-alanine--pyruvate transaminase: K1718_14965.
- Phenylpyruvate <=> 2-Hydroxyphenylacetate. Phenylpyruvate + Oxygen <=> 2-Hydroxyphenylacetate + CO2 (R01372, EC 1.13.11.27). Catalysed by 4-hydroxyphenylpyruvate dioxygenase: hppD.
- D-Phenylalanine <=> Phenylpyruvate. D-Phenylalanine + 2-Oxoglutarate <=> Phenylpyruvate + D-Glutamate (R01582, EC 2.6.1.21). Catalysed by D-alanine transaminase: K1718_14900.
- Benzene-1,2,4-triol <=> 2-Maleylacetate. Benzene-1,2,4-triol + Oxygen <=> 2-Maleylacetate (R03891, EC 1.13.11.37). Catalysed by hydroxyquinol 1,2-dioxygenase: K1718_10620.
- Benzene-1,2,4-triol <=> 3-Hydroxy-cis,cis-muconate. Benzene-1,2,4-triol + Oxygen <=> 3-Hydroxy-cis,cis-muconate (R04061, EC 1.13.11.37). Catalysed by hydroxyquinol 1,2-dioxygenase: K1718_10620.
- 3-Fumarylpyruvate <=> Fumarate + Pyruvate. 3-Fumarylpyruvate + H2O <=> Fumarate + Pyruvate (R01085, EC 3.7.1.20). Catalysed by fumarylpyruvate hydrolase: K1718_08575.
- L-Phenylalanine <=> 2-Phenylacetamide. L-Phenylalanine + Oxygen <=> 2-Phenylacetamide + CO2 (R00698, EC 1.11.1.21). Catalysed by catalase-peroxidase: katG (K1718_20580).
- Mandelonitrile <=> Prunasin. Prunasin + H2O <=> Mandelonitrile + D-Glucose (R02558, EC 3.2.1.21). Catalysed by beta-glucosidase: K1718_10025.
- Prunasin <=> Amygdalin. Prunasin + D-Glucose <=> Amygdalin + H2O (R02985, EC 3.2.1.21). Catalysed by beta-glucosidase: K1718_10025.
- Quercetin <=> Isoquercitrin. Isoquercitrin + H2O <=> Quercetin + beta-D-Glucose (R13065, EC 3.2.1.21). Catalysed by beta-glucosidase: K1718_10025.
- Ferulate <=> Feruloyl-CoA. Ferulate + CoA + ATP <=> Feruloyl-CoA + Products of ATP breakdown (R05744, EC 6.2.1.34). Catalysed by trans-feruloyl-CoA synthase: K1718_05955, K1718_06725.
- 4-Coumaryl alcohol <=> p-Hydroxyphenyl lignin (R04007, EC 1.11.1.21). Catalysed by catalase-peroxidase: katG.
- Coniferyl alcohol <=> Guaiacyl lignin (R02596, EC 1.11.1.21). Catalysed by catalase-peroxidase: katG.
- Sinapyl alcohol <=> Syringyl lignin (R03919, EC 1.11.1.21). Catalysed by catalase-peroxidase: katG.
- Itaconate <=> Itaconyl-CoA. ATP + Itaconate + CoA <=> ADP + Orthophosphate + Itaconyl-CoA (R02404, EC 6.2.1.5). Catalysed by succinyl-CoA synthetase alpha subunit: sucD; succinyl-CoA synthetase beta subunit: sucC.
- Glycerone phosphate <=> Methylglyoxal. Glycerone phosphate <=> Methylglyoxal + Orthophosphate (R01016, EC 4.2.3.3). Catalysed by methylglyoxal synthase: K1718_24570.
- 2-Deoxy-5-keto-D-gluconic acid 6-phosphate <=> 2-Deoxy-5-keto-D-gluconic acid. 2-Deoxy-5-keto-D-gluconic acid + ATP <=> 2-Deoxy-5-keto-D-gluconic acid 6-phosphate + ADP (R05661, EC 2.7.1.92). Catalysed by 5-dehydro-2-deoxygluconokinase: iolC (K1718_05750), iolC (K1718_06810).
- D-Ribulose 5-phosphate <=> D-Ribulose. ATP + D-Ribulose <=> ADP + D-Ribulose 5-phosphate (R01526, EC 2.7.1.47). Catalysed by D-ribulokinase: K1718_18630; D-ribulokinase: K1718_04405.
- GTP <=> GMP. GTP + H2O <=> GMP + Diphosphate (R00426, EC 3.6.1.9). Catalysed by nucleoside triphosphate diphosphatase: mazG.
- GTP <=> Guanosine 3'-diphosphate 5'-triphosphate. ATP + GTP <=> AMP + Guanosine 3'-diphosphate 5'-triphosphate (R00429, EC 2.7.6.5). Catalysed by GTP diphosphokinase / guanosine-3',5'-bis(diphosphate) 3'-diphosphatase: K1718_18870.
- Guanosine 3'-diphosphate 5'-triphosphate <=> Guanosine 3',5'-bis(diphosphate). Guanosine 3'-diphosphate 5'-triphosphate + H2O <=> Guanosine 3',5'-bis(diphosphate) + Orthophosphate (R03409, EC 3.6.1.11, 3.6.1.40). Catalysed by exopolyphosphatase / guanosine-5'-triphosphate,3'-diphosphate pyrophosphatase: K1718_15500, K1718_17720.
- Guanosine 3',5'-bis(diphosphate) <=> GDP. Guanosine 3',5'-bis(diphosphate) + H2O <=> GDP + Diphosphate (R00336, EC 3.1.7.2). Catalysed by GTP diphosphokinase / guanosine-3',5'-bis(diphosphate) 3'-diphosphatase: K1718_18870.
- GDP <=> GTP. GTP + Pyruvate <=> GDP + Phosphoenolpyruvate (R00430, EC 2.7.1.40). Catalysed by pyruvate kinase: pyk.
- GTP <=> 3',5'-Cyclic GMP. GTP <=> 3',5'-Cyclic GMP + Diphosphate (R00434, EC 4.6.1.1). Catalysed by adenylate cyclase: K1718_01905, K1718_04200, K1718_05345, K1718_08275, K1718_08920, K1718_11610, K1718_11710, K1718_13975, K1718_16710, K1718_19735, K1718_19850, K1718_22445, K1718_23625, K1718_23695, K1718_25915.
- Guanine <=> GMP. GMP + Diphosphate <=> Guanine + 5-Phospho-alpha-D-ribose 1-diphosphate (R01229, EC 2.4.2.22, 2.4.2.8). Catalysed by hypoxanthine phosphoribosyltransferase: hpt (K1718_02605); xanthine phosphoribosyltransferase: gpt (K1718_12895).
- Xanthine <=> Xanthosine 5'-phosphate. Xanthosine 5'-phosphate + Diphosphate <=> Xanthine + 5-Phospho-alpha-D-ribose 1-diphosphate (R02142, EC 2.4.2.22, 2.4.2.8). Catalysed by hypoxanthine phosphoribosyltransferase: hpt; xanthine phosphoribosyltransferase: gpt.
- Xanthosine 5'-phosphate <=> Xanthosine. Xanthosine 5'-phosphate + H2O <=> Xanthosine + Orthophosphate (R02719, EC 3.1.3.5). Catalysed by 5'/3'-nucleotidase: surE; 5'-nucleotidase / UDP-sugar diphosphatase: K1718_20865.
- Xanthosine <=> Xanthine. Xanthosine + Orthophosphate <=> Xanthine + alpha-D-Ribose 1-phosphate (R02297, EC 2.4.2.1). Catalysed by purine-nucleoside phosphorylase: K1718_24525.
- dGTP <=> dGMP. dGTP + H2O <=> dGMP + Diphosphate (R01855, EC 3.6.1.-). Catalysed by XTP/dITP diphosphohydrolase: rdgB (K1718_01850), K1718_18560.
- dGTP <=> Deoxyguanosine. dGTP + H2O <=> Deoxyguanosine + Triphosphate (R01856, EC 3.1.5.1). Catalysed by dGTPase: K1718_15820.
- Deoxyguanosine <=> dGMP. dGMP + H2O <=> Deoxyguanosine + Orthophosphate (R01968, EC 3.1.3.5, 3.1.3.89). Catalysed by 5'/3'-nucleotidase: surE; 5'-nucleotidase: K1718_22280; 5'-nucleotidase / UDP-sugar diphosphatase: K1718_20865.
- Deoxyguanosine <=> Guanine. Deoxyguanosine + Orthophosphate <=> Guanine + 2-Deoxy-D-ribose 1-phosphate (R01969, EC 2.4.2.1). Catalysed by purine-nucleoside phosphorylase: K1718_24525.
- Dihydrofolate <=> Folate. Dihydrofolate + NAD+ <=> Folate + NADH + H+ (R02235, EC 1.5.1.3). Catalysed by dihydrofolate reductase: K1718_10040.
- Folate <=> Tetrahydrofolate. Tetrahydrofolate + 2 NAD+ <=> Folate + 2 NADH + 2 H+ (R00937, EC 1.5.1.3). Catalysed by dihydrofolate reductase: K1718_10040.
- Folinic acid <=> 5,10-Methenyltetrahydrofolate. ATP + Folinic acid + H+ <=> ADP + Orthophosphate + 5,10-Methenyltetrahydrofolate (R02301, EC 6.3.3.2). Catalysed by 5-formyltetrahydrofolate cyclo-ligase: K1718_05195.
- Tetrahydrofolate <=> 10-Formyltetrahydrofolate. L-Methionyl-tRNA + 10-Formyltetrahydrofolate <=> Tetrahydrofolate + N-Formylmethionyl-tRNA (R03940, EC 2.1.2.9). Catalysed by methionyl-tRNA formyltransferase: fmt (K1718_24345).
- Tetrahydrofolate <=> 5,10-Methenyltetrahydrofolate. 5'-Phosphoribosylglycinamide + 5,10-Methenyltetrahydrofolate + H2O <=> 5'-Phosphoribosyl-N-formylglycinamide + Tetrahydrofolate (R04326, EC 2.1.2.2). Catalysed by phosphoribosylglycinamide formyltransferase 1: purN.
- Folate <=> Tetrahydrofolate. Tetrahydrofolate + 2 NADP+ <=> Folate + 2 NADPH + 2 H+ (R00940, EC 1.5.1.3). Catalysed by dihydrofolate reductase: K1718_10040.
- Dihydrofolate <=> Folate. Dihydrofolate + NADP+ <=> Folate + NADPH + H+ (R02236, EC 1.5.1.3). Catalysed by dihydrofolate reductase: K1718_10040.
- L-Methionine <=> Methanethiol. O-Acetyl-L-homoserine + Methanethiol <=> L-Methionine + Acetate (R00651, EC 2.5.1.49). Catalysed by O-acetylhomoserine (thiol)-lyase: K1718_18490.
- Methanethiol <=> Hydrogen sulfide. Methanethiol + Oxygen + H2O <=> Hydrogen sulfide + Formaldehyde + Hydrogen peroxide (R01851, EC 1.8.3.4). Catalysed by methanethiol oxidase: K1718_07685.
- Thiosulfate <=> Sulfite. Thiosulfate + Cyanide ion <=> Sulfite + Thiocyanate (R01931, EC 2.8.1.1). Catalysed by thiosulfate/3-mercaptopyruvate sulfurtransferase: sseA.
- AMP <=> Adenine. AMP + H2O <=> Adenine + D-Ribose 5-phosphate (R00182, EC 3.2.2.4). Catalysed by AMP nucleosidase: K1718_22565.
- Adenosine <=> Adenine. Adenosine + Orthophosphate <=> Adenine + alpha-D-Ribose 1-phosphate (R01561, EC 2.4.2.1). Catalysed by purine-nucleoside phosphorylase: K1718_24525; purine-nucleoside/S-methyl-5'-thioadenosine phosphorylase / adenosine deaminase: pgeF.
- AMP <=> Adenine. AMP + Diphosphate <=> Adenine + 5-Phospho-alpha-D-ribose 1-diphosphate (R00190, EC 2.4.2.7). Catalysed by adenine phosphoribosyltransferase: K1718_08505.
- ATP <=> AMP. ATP + H2O <=> AMP + Diphosphate (R00087, EC 3.6.1.9). Catalysed by nucleoside triphosphate diphosphatase: mazG.
- ATP <=> 3',5'-Cyclic AMP. ATP <=> 3',5'-Cyclic AMP + Diphosphate (R00089, EC 4.6.1.1). Catalysed by adenylate cyclase: K1718_01905, K1718_04200, K1718_05345, K1718_08275, K1718_08920, K1718_11610, K1718_11710, K1718_13975, K1718_16710, K1718_19735, K1718_19850, K1718_22445, K1718_23625, K1718_23695, K1718_25915.
- 3',5'-Cyclic AMP <=> AMP. 3',5'-Cyclic AMP + H2O <=> AMP (R00191, EC 3.1.4.53). Catalysed by 3',5'-cyclic-AMP phosphodiesterase: K1718_12825, K1718_16475.
- dATP <=> dADP. dATP + Pyruvate <=> dADP + Phosphoenolpyruvate (R01138, EC 2.7.1.40). Catalysed by pyruvate kinase: pyk.
- dADP <=> dAMP. ATP + dAMP <=> ADP + dADP (R01547, EC 2.7.4.3). Catalysed by adenylate kinase: K1718_13640.
- dAMP <=> Deoxyadenosine. dAMP + H2O <=> Deoxyadenosine + Orthophosphate (R02088, EC 3.1.3.5, 3.1.3.89). Catalysed by 5'/3'-nucleotidase: surE; 5'-nucleotidase: K1718_22280; 5'-nucleotidase / UDP-sugar diphosphatase: K1718_20865.
- Deoxyadenosine <=> Deoxyinosine. Deoxyadenosine + H2O <=> Deoxyinosine + Ammonia (R02556, EC 3.5.4.4). Catalysed by adenosine deaminase: add, K1718_24505.
- Deoxyadenosine <=> Adenine. Deoxyadenosine + Orthophosphate <=> Adenine + 2-Deoxy-D-ribose 1-phosphate (R02557, EC 2.4.2.1). Catalysed by purine-nucleoside phosphorylase: K1718_24525.
- Sulfite <=> Sulfate. Sulfite + Quinone + H2O <=> Sulfate + Hydroquinone (R11487, EC 1.8.5.6). Catalysed by sulfite dehydrogenase (quinone) subunit SoeA: K1718_01040; sulfite dehydrogenase (quinone) subunit SoeB: K1718_01035; sulfite dehydrogenase (quinone) subunit SoeC: K1718_01030.
- L-Methionine <=> Methanethiol. L-Methionine + H2O <=> Methanethiol + Ammonia + 2-Oxobutanoate (R00654, EC 4.4.1.11). Catalysed by methionine-gamma-lyase: K1718_19220.
- Cob(I)yrinate a,c diamide <=> Adenosyl cobyrinate a,c diamide. Cob(I)yrinate a,c diamide + ATP <=> Adenosyl cobyrinate a,c diamide + Triphosphate (R05220, EC 2.5.1.17). Catalysed by cob(I)alamin adenosyltransferase: K1718_02510; cob(I)alamin adenosyltransferase: cobO.
- 1-(5'-Phosphoribosyl)-5-amino-4-imidazolecarboxamide <=> 5-Amino-4-imidazolecarboxyamide. 1-(5'-Phosphoribosyl)-5-amino-4-imidazolecarboxamide + Diphosphate <=> 5-Amino-4-imidazolecarboxyamide + 5-Phospho-alpha-D-ribose 1-diphosphate (R04378, EC 2.4.2.7). Catalysed by adenine phosphoribosyltransferase: K1718_08505.
- Hypoxanthine <=> Adenine. Adenine + H2O <=> Hypoxanthine + Ammonia (R01244, EC 3.5.4.2). Catalysed by adenine deaminase: ade (K1718_10775), K1718_18570.
- Hypoxanthine <=> Deoxyinosine. Deoxyinosine + Orthophosphate <=> Hypoxanthine + 2-Deoxy-D-ribose 1-phosphate (R02748, EC 2.4.2.1). Catalysed by purine-nucleoside phosphorylase: K1718_24525.
- IMP <=> Hypoxanthine. IMP + Diphosphate <=> Hypoxanthine + 5-Phospho-alpha-D-ribose 1-diphosphate (R01132, EC 2.4.2.8). Catalysed by hypoxanthine phosphoribosyltransferase: hpt.
- Dimethylallyl diphosphate <=> tRNA containing 6-isopentenyladenosine. Dimethylallyl diphosphate + tRNA adenine <=> Diphosphate + tRNA containing 6-isopentenyladenosine (R01122, EC 2.5.1.75). Catalysed by tRNA dimethylallyltransferase: miaA (K1718_10075).
- 3-Methyl-2-oxobutanoic acid <=> L-Valine. L-Valine + H2O + NAD+ <=> 3-Methyl-2-oxobutanoic acid + Ammonia + NADH + H+ (R01434, EC 1.4.1.9). Catalysed by leucine dehydrogenase: K1718_04690.
- 2-Oxobutanoate <=> Propanoyl-CoA. 2 Oxidized ferredoxin + 2-Oxobutanoate + CoA <=> 2 Reduced ferredoxin + Propanoyl-CoA + CO2 + 2 H+ (R01199, EC 1.2.7.1). Catalysed by pyruvate ferredoxin oxidoreductase alpha subunit: porA; pyruvate ferredoxin oxidoreductase beta subunit: K1718_16220; pyruvate ferredoxin oxidoreductase gamma subunit: K1718_16230.
- (S)-3-Methyl-2-oxopentanoic acid <=> L-Isoleucine. L-Isoleucine + NAD+ + H2O <=> (S)-3-Methyl-2-oxopentanoic acid + Ammonia + NADH + H+ (R02196, EC 1.4.1.9). Catalysed by leucine dehydrogenase: K1718_04690.
- alpha-D-Glucose <=> D-Fructose (R00878, EC 5.3.1.5). Catalysed by xylose isomerase: xylA (K1718_00960).
- D-Fructose <=> D-Fructose 6-phosphate. ATP + D-Fructose <=> ADP + D-Fructose 6-phosphate (R00760, EC 2.7.1.4). Catalysed by fructokinase: K1718_10750, K1718_17400.
- D-Fructose 1-phosphate <=> Glycerone phosphate. D-Fructose 1-phosphate <=> Glycerone phosphate + D-Glyceraldehyde (R02568, EC 4.1.2.13). Catalysed by fructose-bisphosphate aldolase, class II: fba, K1718_06820.
- D-Mannose <=> D-Mannose 6-phosphate. Protein N(pi)-phospho-L-histidine + D-Mannose <=> Protein histidine + D-Mannose 6-phosphate (R02630, EC 2.7.1.191). Catalysed by mannose PTS system EIIA component: K1718_26465.
- alpha-D-Glucose <=> beta-D-Glucose (R01602, EC 5.1.3.3). Catalysed by aldose 1-epimerase: K1718_00515, K1718_24475.
- beta-D-Glucose <=> beta-D-Glucose 6-phosphate. ATP + beta-D-Glucose <=> ADP + beta-D-Glucose 6-phosphate (R01600, EC 2.7.1.2). Catalysed by glucokinase: K1718_00520, K1718_24575.
- CTP <=> CMP. CTP + H2O <=> CMP + Diphosphate (R00515, EC 3.6.1.9, 3.6.1.-). Catalysed by nucleoside triphosphate diphosphatase: mazG; nucleoside triphosphate pyrophosphatase: K1718_02015, K1718_20875.
- CMP <=> Cytidine. CMP + H2O <=> Cytidine + Orthophosphate (R00511, EC 3.1.3.5). Catalysed by 5'/3'-nucleotidase: surE; 5'-nucleotidase / UDP-sugar diphosphatase: K1718_20865.
- Cytidine <=> Uridine. Cytidine + H2O <=> Uridine + Ammonia (R01878, EC 3.5.4.5). Catalysed by cytidine deaminase: K1718_24530.
- Uracil <=> Cytosine. Cytosine + H2O <=> Uracil + Ammonia (R00974, EC 3.5.4.1). Catalysed by cytosine/creatinine deaminase: K1718_08625, K1718_26190.
- Uracil <=> Pseudouridine 5'-phosphate. Uracil + D-Ribose 5-phosphate <=> Pseudouridine 5'-phosphate + H2O (R01055, EC 4.2.1.70). Catalysed by pseudouridylate synthase: K1718_11320.
- CDP <=> CMP. ATP + CMP <=> ADP + CDP (R00512, EC 2.7.4.25). Catalysed by CMP/dCMP kinase: cmk (K1718_26360).
- dCTP <=> dUTP. dCTP + H2O <=> dUTP + Ammonia (R02325, EC 3.5.4.13). Catalysed by dCTP deaminase: K1718_21640.
- dUDP <=> dUMP. ATP + dUMP <=> ADP + dUDP (R02098, EC 2.7.4.9). Catalysed by dTMP kinase: tmk.
- dUMP <=> dCMP. dCMP + H2O <=> dUMP + Ammonia (R01663, EC 3.5.4.12). Catalysed by dCMP deaminase: K1718_24130.
- D-Lysine <=> 6-Amino-2-oxohexanoate. D-Lysine + 2-Oxo acid <=> 6-Amino-2-oxohexanoate + D-Amino acid (R02851, EC 2.6.1.21). Catalysed by D-alanine transaminase: K1718_14900.
- L-Serine <=> D-Serine (R00589, EC 5.1.1.10). Catalysed by amino-acid racemase: K1718_11355.
- L-Serine <=> Dehydroalanine. L-Serine <=> Dehydroalanine + H2O (R00590, EC 4.3.1.17). Catalysed by L-serine dehydratase: K1718_23690.
- L-Serine <=> 5,10-Methylenetetrahydromethanopterin. L-Serine + 5,6,7,8-Tetrahydromethanopterin <=> 5,10-Methylenetetrahydromethanopterin + Glycine + H2O (R09099, EC 2.1.2.1). Catalysed by glycine hydroxymethyltransferase: K1718_18765, K1718_21355.
- D-Glycerate <=> 2-Hydroxy-3-oxopropanoate. D-Glycerate + NAD+ <=> 2-Hydroxy-3-oxopropanoate + NADH + H+ (R01745, EC 1.1.1.60). Catalysed by 2-hydroxy-3-oxopropionate reductase: K1718_25540.
- D-Glycerate <=> 2-Hydroxy-3-oxopropanoate. D-Glycerate + NADP+ <=> 2-Hydroxy-3-oxopropanoate + NADPH + H+ (R01747, EC 1.1.1.60). Catalysed by 2-hydroxy-3-oxopropionate reductase: K1718_25540.
- N-Acetyl-D-glucosamine <=> N-Acetyl-alpha-D-glucosamine 1-phosphate. N-Acetyl-D-glucosamine + ATP <=> N-Acetyl-alpha-D-glucosamine 1-phosphate + ADP (R08968, EC 2.7.1.162, 2.7.1.-). Catalysed by N-acetylmuramate 1-kinase: tsaE.
- Chitobiose <=> N-Acetyl-D-glucosamine. Chitobiose + H2O <=> 2 N-Acetyl-D-glucosamine (R00022, EC 3.2.1.52). Catalysed by beta-N-acetylhexosaminidase: K1718_06495, nagZ (K1718_15790); hexosaminidase: K1718_16320.
- Uroporphyrinogen I <=> Coproporphyrinogen I. Uroporphyrinogen I <=> Coproporphyrinogen I + 4 CO2 (R04972, EC 4.1.1.37). Catalysed by uroporphyrinogen decarboxylase: hemE.
- Heme <=> Heme O. Heme + H2O + trans,trans-Farnesyl diphosphate <=> Heme O + Diphosphate (R07411, EC 2.5.1.141). Catalysed by heme o synthase: K1718_22770.
- Heme O <=> Heme A. Heme O + H2O + 2 Acceptor <=> Heme A + 2 Reduced acceptor (R07412, EC 1.17.99.9). Catalysed by heme a synthase: K1718_18500.
- Hydroxyproline <=> L-1-Pyrroline-3-hydroxy-5-carboxylate. Hydroxyproline + NAD+ <=> L-1-Pyrroline-3-hydroxy-5-carboxylate + NADH + H+ (R03291, EC 1.5.1.2). Catalysed by pyrroline-5-carboxylate reductase: proC.
- Hydroxyproline <=> L-1-Pyrroline-3-hydroxy-5-carboxylate. Hydroxyproline + NADP+ <=> L-1-Pyrroline-3-hydroxy-5-carboxylate + NADPH + H+ (R03293, EC 1.5.1.2). Catalysed by pyrroline-5-carboxylate reductase: proC.
- alpha-D-Ribose 1-phosphate <=> D-Ribose 5-phosphate (R01057, EC 5.4.2.2, 5.4.2.7). Catalysed by phosphoglucomutase: K1718_07005; phosphopentomutase: K1718_24510; phosphomannomutase / phosphoglucomutase: K1718_24480.
- UMP <=> UTP. UTP + H2O <=> UMP + Diphosphate (R00662, EC 3.6.1.9, 3.6.1.-). Catalysed by nucleoside triphosphate diphosphatase: mazG; nucleoside triphosphate pyrophosphatase: K1718_02015, K1718_20875.
- UMP <=> Uridine. UMP + H2O <=> Uridine + Orthophosphate (R00963, EC 3.1.3.5). Catalysed by 5'/3'-nucleotidase: surE; 5'-nucleotidase / UDP-sugar diphosphatase: K1718_20865.
- UMP <=> Uracil. UMP + Diphosphate <=> Uracil + 5-Phospho-alpha-D-ribose 1-diphosphate (R00966, EC 2.4.2.9). Catalysed by uracil phosphoribosyltransferase: upp (K1718_24495).
- Thiamin diphosphate <=> Thiamin monophosphate. Thiamin diphosphate + H2O <=> Thiamin monophosphate + Orthophosphate (R00615, EC 3.6.1.-). Catalysed by ribosome biogenesis GTPase / thiamine phosphate phosphatase: rsgA.
- Thiamin diphosphate <=> Thiamin triphosphate. Thiamin diphosphate + ADP <=> Thiamin triphosphate + AMP (R11319, EC 2.7.4.3). Catalysed by adenylate kinase: K1718_13640.
- Inositol 1-phosphate <=> myo-Inositol. Inositol 1-phosphate + H2O <=> myo-Inositol + Orthophosphate (R01185, EC 3.1.3.25). Catalysed by myo-inositol-1(or 4)-monophosphatase: K1718_05130, K1718_18000, K1718_22840.
- myo-Inositol <=> 2,4,6/3,5-Pentahydroxycyclohexanone. myo-Inositol + NAD+ <=> 2,4,6/3,5-Pentahydroxycyclohexanone + NADH + H+ (R01183, EC 1.1.1.18). Catalysed by myo-inositol 2-dehydrogenase / D-chiro-inositol 1-dehydrogenase: iolG (K1718_05775).
- 2,4,6/3,5-Pentahydroxycyclohexanone <=> 3D-3,5/4-Trihydroxycyclohexane-1,2-dione. 2,4,6/3,5-Pentahydroxycyclohexanone <=> 3D-3,5/4-Trihydroxycyclohexane-1,2-dione + H2O (R02782, EC 4.2.1.44). Catalysed by inosose dehydratase: iolE (K1718_05740), K1718_06795.
- 3D-3,5/4-Trihydroxycyclohexane-1,2-dione <=> 5-Deoxy-D-glucuronate. 3D-3,5/4-Trihydroxycyclohexane-1,2-dione + H2O <=> 5-Deoxy-D-glucuronate (R08603, EC 3.7.1.22). Catalysed by 3D-(3,5/4)-trihydroxycyclohexane-1,2-dione acylhydrolase (decyclizing): iolD (K1718_05745), iolD (K1718_06805).
- 5-Deoxy-D-glucuronate <=> 2-Deoxy-5-keto-D-gluconic acid (R08503, EC 5.3.1.30). Catalysed by 5-deoxy-glucuronate isomerase: iolB (K1718_05735), K1718_06815.
- Menaquinone <=> Menaquinol. Menaquinone + H+ + NADH <=> Menaquinol + NAD+ (R02964, EC 1.6.5.2). Catalysed by NAD(P)H dehydrogenase (quinone): K1718_12490.
- 4-Hydroxybenzoate <=> 3,4-Dihydroxybenzoate. 4-Hydroxybenzoate + Oxygen + NADPH + H+ <=> 3,4-Dihydroxybenzoate + NADP+ + H2O (R01298, EC 1.14.13.2). Catalysed by p-hydroxybenzoate 3-monooxygenase: pobA (K1718_01240).
- 2-Polyprenyl-6-methoxyphenol <=> 2-Polyprenyl-6-methoxy-1,4-benzoquinone. 2-Polyprenyl-6-methoxyphenol + Oxygen <=> 2-Polyprenyl-6-methoxy-1,4-benzoquinone + H2O (R08773, EC 1.14.13.-). Catalysed by 2-octaprenyl-6-methoxyphenol hydroxylase: K1718_02495, K1718_15325.
- 2-Polyprenyl-6-methoxy-1,4-benzoquinone <=> 2-Polyprenyl-3-methyl-6-methoxy-1,4-benzoquinone. 2-Polyprenyl-6-methoxy-1,4-benzoquinone + S-Adenosyl-L-methionine <=> 2-Polyprenyl-3-methyl-6-methoxy-1,4-benzoquinone + S-Adenosyl-L-homocysteine (R08774). Catalysed by demethylmenaquinone methyltransferase / 2-methoxy-6-polyprenyl-1,4-benzoquinol methylase: ubiE.
- Links Ubiquinol and Ubiquinone. 2 Ubiquinol + Oxygen + 4 H+ <=> 2 Ubiquinone + 2 H2O + 4 H+ (R11325, EC 7.1.1.7). Catalysed by cytochrome bd ubiquinol oxidase subunit I: K1718_12460, K1718_17350; cytochrome bd ubiquinol oxidase subunit II: K1718_12455, cydB (K1718_17345).
- Links Ubiquinol and Ubiquinone. 2 Ubiquinol + Oxygen + 8 H+ <=> 2 Ubiquinone + 2 H2O + 8 H+ (R11335, EC 7.1.1.3). Catalysed by cytochrome o ubiquinol oxidase subunit II: cyoA (K1718_13085); cytochrome o ubiquinol oxidase subunit I: cyoB (K1718_13090).
- Carboxynorspermidine <=> Norspermidine. Carboxynorspermidine <=> Norspermidine + CO2 (R09082, EC 4.1.1.96). Catalysed by carboxynorspermidine decarboxylase: nspC (K1718_07800).
- meso-2,6-Diaminoheptanedioate <=> UDP-N-acetylmuramoyl-L-alanyl-gamma-D-glutamyl-meso-2,6-diaminopimelate. ATP + UDP-N-acetylmuramoyl-L-alanyl-D-glutamate + meso-2,6-Diaminoheptanedioate <=> ADP + Orthophosphate + UDP-N-acetylmuramoyl-L-alanyl-gamma-D-glutamyl-meso-2,6-diaminopimelate (R02788, EC 6.3.2.13). Catalysed by UDP-N-acetylmuramoyl-L-alanyl-D-glutamate--2,6-diaminopimelate ligase: K1718_09855.
- UDP-N-acetylmuramoyl-L-alanyl-gamma-D-glutamyl-meso-2,6-diaminopimelate <=> UDP-N-acetylmuramoyl-L-alanyl-D-glutamyl-6-carboxy-L-lysyl-D-alanyl-D-alanine. ATP + UDP-N-acetylmuramoyl-L-alanyl-gamma-D-glutamyl-meso-2,6-diaminopimelate + D-Alanyl-D-alanine <=> ADP + Orthophosphate + UDP-N-acetylmuramoyl-L-alanyl-D-glutamyl-6-carboxy-L-lysyl-D-alanyl-D-alanine (R04617, EC 6.3.2.10). Catalysed by UDP-N-acetylmuramoyl-tripeptide--D-alanyl-D-alanine ligase: K1718_09860.
- UDP-N-acetylmuramoyl-L-alanyl-D-glutamyl-6-carboxy-L-lysyl-D-alanyl-D-alanine <=> Undecaprenyl-diphospho-N-acetylmuramoyl-L-alanyl-D-glutamyl-meso-2,6-diaminopimeloyl-D-alanyl-D-alanine. UDP-N-acetylmuramoyl-L-alanyl-D-glutamyl-6-carboxy-L-lysyl-D-alanyl-D-alanine + di-trans,poly-cis-Undecaprenyl phosphate <=> UMP + Undecaprenyl-diphospho-N-acetylmuramoyl-L-alanyl-D-glutamyl-meso-2,6-diaminopimeloyl-D-alanyl-D-alanine (R05630, EC 2.7.8.13). Catalysed by phospho-N-acetylmuramoyl-pentapeptide-transferase: mraY (K1718_09865).
- Undecaprenyl-diphospho-N-acetylmuramoyl-L-alanyl-D-glutamyl-meso-2,6-diaminopimeloyl-D-alanyl-D-alanine <=> Undecaprenyl-diphospho-N-acetylmuramoyl-(N-acetylglucosamine)-L-alanyl-D-glutamyl-meso-2,6-diaminopimeloyl-D-alanyl-D-alanine. Undecaprenyl-diphospho-N-acetylmuramoyl-L-alanyl-D-glutamyl-meso-2,6-diaminopimeloyl-D-alanyl-D-alanine + UDP-N-acetyl-alpha-D-glucosamine <=> Undecaprenyl-diphospho-N-acetylmuramoyl-(N-acetylglucosamine)-L-alanyl-D-glutamyl-meso-2,6-diaminopimeloyl-D-alanyl-D-alanine + UDP (R05032, EC 2.4.1.227). Catalysed by UDP-N-acetylglucosamine--N-acetylmuramyl-(pentapeptide) pyrophosphoryl-undecaprenol N-acetylglucosamine transferase: murG (K1718_09880).
- UDP-glucose <=> D-Glucose 1-phosphate. UDP-glucose + H2O <=> UMP + D-Glucose 1-phosphate (R00287, EC 3.6.1.9). Catalysed by nucleoside triphosphate diphosphatase: mazG.
- Sucrose <=> D-Glucose + D-Fructose. Sucrose + H2O <=> D-Fructose + D-Glucose (R00801, EC 3.2.1.20). Catalysed by alpha-glucosidase: K1718_23560.
- UDP-glucose <=> Cellulose. UDP-glucose + Cellulose <=> UDP + Cellulose (R02889, EC 2.4.1.12). Catalysed by cellulose synthase (UDP-forming): bcsA (K1718_00650).
- Cellobiose <=> D-Glucose. Cellobiose + H2O <=> 2 D-Glucose (R00306, EC 3.2.1.21). Catalysed by beta-glucosidase: K1718_10025.
- Cellulose <=> Cellodextrin. Cellulose + H2O <=> Cellulose + Cellodextrin (R11307, EC 3.2.1.4). Catalysed by endoglucanase: K1718_25040.
- Cellodextrin <=> Cellobiose. Cellodextrin + (n-2) H2O <=> (n-2) D-Glucose + Cellobiose (R02887, EC 3.2.1.21). Catalysed by beta-glucosidase: K1718_10025.
- Cellodextrin <=> Cellobiose (R11308, EC 3.2.1.4). Catalysed by endoglucanase: K1718_25040.
- beta-D-Glucoside <=> D-Glucose. beta-D-Glucoside + H2O <=> D-Glucose + ROH (R03527, EC 3.2.1.21). Catalysed by beta-glucosidase: K1718_10025.
- D-Glucuronolactone <=> D-Glucarate. D-Glucuronolactone + NAD+ + 2 H2O <=> D-Glucarate + NADH + H+ (R02957, EC 1.2.1.3). Catalysed by aldehyde dehydrogenase (NAD+): K1718_11675, K1718_19265, K1718_21895.
- 2,5-Dioxopentanoate <=> 2-Oxoglutarate. 2,5-Dioxopentanoate + NAD+ + H2O <=> 2-Oxoglutarate + NADH + H+ (R11768, EC 1.2.1.-). Catalysed by alpha-ketoglutaric semialdehyde dehydrogenase: K1718_21050.
- L-Arabinonate <=> 2-Dehydro-3-deoxy-L-arabinonate. L-Arabinonate <=> 2-Dehydro-3-deoxy-L-arabinonate + H2O (R02522, EC 4.2.1.25). Catalysed by L-arabonate dehydrase: araD (K1718_20815).
- O-Succinyl-L-homoserine <=> 2-Oxobutanoate. O-Succinyl-L-homoserine + H2O <=> 2-Oxobutanoate + Succinate + Ammonia (R00999, EC 2.5.1.48). Catalysed by cystathionine gamma-synthase: K1718_17185.
- O-Succinyl-L-homoserine <=> L-Homocysteine. O-Succinyl-L-homoserine + Hydrogen sulfide <=> L-Homocysteine + Succinate (R01288, EC 2.5.1.48, 2.5.1.-). Catalysed by cystathionine gamma-synthase: K1718_17185; O-succinylhomoserine sulfhydrylase: K1718_21635.
- Indole-3-acetaldehyde <=> Indole-3-acetate. Indole-3-acetaldehyde + NAD+ + H2O <=> Indole-3-acetate + NADH + H+ (R02678, EC 1.2.1.3). Catalysed by aldehyde dehydrogenase (NAD+): K1718_11675, K1718_19265, K1718_21895.
- (Indol-3-yl)acetamide <=> 3-Indoleacetonitrile. (Indol-3-yl)acetamide <=> 3-Indoleacetonitrile + H2O (R04020, EC 4.2.1.84). Catalysed by nitrile hydratase subunit alpha: nthA (K1718_19790); nitrile hydratase subunit beta: nthB (K1718_19795).
- 3-Indoleacetonitrile <=> Indole-3-acetate. 3-Indoleacetonitrile + 2 H2O <=> Indole-3-acetate + Ammonia (R03093, EC 3.5.5.1). Catalysed by nitrilase: K1718_07360.
- Phenylacetyl-CoA <=> Phenylacetic acid. Phenylacetyl-CoA + H2O <=> Phenylacetic acid + CoA (R09840, EC 3.1.2.-). Catalysed by acyl-CoA thioesterase: paaI (K1718_15605).
- L-Formylkynurenine <=> Formylanthranilate. L-Formylkynurenine + H2O <=> Formylanthranilate + L-Alanine (R03936, EC 3.7.1.3). Catalysed by kynureninase: kynU.
- Anthranilate <=> L-Kynurenine. L-Kynurenine + H2O <=> Anthranilate + L-Alanine (R00987, EC 3.7.1.3). Catalysed by kynureninase: kynU.
- 3-Hydroxyanthranilate <=> Cinnavalininate. 2 3-Hydroxyanthranilate + 4 Oxygen <=> Cinnavalininate + 2 Superoxide + 2 Hydrogen peroxide + 2 H+ (R02670, EC 1.11.1.21). Catalysed by catalase-peroxidase: katG.
- Nicotinate D-ribonucleotide <=> Deamino-NAD+. Deamino-NAD+ + H2O <=> AMP + Nicotinate D-ribonucleotide (R03004, EC 3.6.1.22, 3.6.1.9). Catalysed by NAD+ diphosphatase: nudC (K1718_26820); nucleoside triphosphate diphosphatase: mazG.
- Nicotinate D-ribonucleotide <=> Nicotinate D-ribonucleoside. Nicotinate D-ribonucleotide + H2O <=> Nicotinate D-ribonucleoside + Orthophosphate (R03346, EC 3.1.3.5). Catalysed by 5'/3'-nucleotidase: surE; 5'-nucleotidase / UDP-sugar diphosphatase: K1718_20865.
- Nicotinate D-ribonucleoside <=> Nicotinate. Nicotinate D-ribonucleoside + Orthophosphate <=> Nicotinate + alpha-D-Ribose 1-phosphate + H+ (R02295, EC 2.4.2.1). Catalysed by purine-nucleoside phosphorylase: K1718_24525.
- NAD+ <=> NADP+. ATP + NAD+ <=> ADP + NADP+ (R00104, EC 2.7.1.23). Catalysed by NAD+ kinase: K1718_13060.
- NAD+ <=> NADP+. NADPH + NAD+ <=> NADP+ + NADH (R00112, EC 1.6.1.1). Catalysed by NAD(P) transhydrogenase: sthA (K1718_17430).
- NAD+ <=> Nicotinamide. NAD+ + Histone N6-acetyl-L-lysine + H2O <=> Nicotinamide + Histone-L-lysine + O-Acetyl-ADP-ribose + H+ (R10633, EC 2.3.1.286). Catalysed by NAD-dependent protein deacetylase/lipoamidase: K1718_16560.

This pathway is Metabolic pathways - Roseibium porphyridii.
KEGG pathway rpop01100
